Cardiolipin Biosynthesis CL(15:1(9Z)/15:1(11Z)/16:0/22:0) (SMP0011272, PW012130)

Organism: Saccharomyces cerevisiae
Category: Metabolic

Summary
The biosynthesis of cardiolipin (CL) begins in the endoplasmic reticulum. Glycerone phosphate interacts with an NADPH resulting in the release of NADP and glycerol 3-phosphate. Glycerol 3-phosphate reacts with glycerol-3-phosphate O-acyltransferase resulting in the release of 1-acyl-sn-glycerol 3-phosphate (lysophosphatidic acid or LysoPA). The resulting compound reacts with an acyl-CoA via lysophosphatidate acyltransferase, resulting in the release of a phosphatidic acid (PA or 1,2-diacyl-sn-glycerol 3-phosphate). Phosphatidic acid is transported to the mitochondrial outer membrane. Once in, it gets transported into the mitochondrial inner membrane. The phosphatidic acid reacts with cytidine triphosphate through a phosphatidate cytidyltransferase resulting in the release of a CDP-diacylglycerol (CDP-DG). The resulting compound reacts with a glycerol 3-phosphate through a CDP-diacylglycerol-glycerol-3-phosphate 3-phosphatidyltransferase resulting in the release of cytidine monophosphate and phosphatidylglycerophosphate (PGP). PGP reacts with phosphatidylglycerophosphatase GEP4 resulting in the release of phosphatidylglycerol (PG). PG reacts with a CDP-DG through a cardiolipin synthase resulting in the release of CL and cytidine monophosphate. Cardiolipin remodelling begins with the removal of an acyl chain to form 1-monolysocardiolipin (1-MLCL) via the lipase Cld1p. This is followed by the enzyme Taz1p transferring an acyl chain from a phospholipid (e.g. phosphatidylcholine) to reform cardiolipin.

Reactions and transport
1. Hydrogen Ion + Glycerone phosphate + NADPH => NADP + Glycerol 3-phosphate
2. (2E)-Hexadecenoyl-CoA + Glycerol 3-phosphate => Coenzyme A + 1-palmitoylglycerol 3-phosphate; catalysed by Glycerol-3-phosphate O-acyltransferase (GPT2, SCT1)
3. Palmityl-CoA + 1-palmitoylglycerol 3-phosphate => Coenzyme A + PA(15:1(9Z)/15:1(11Z)); catalysed by oleoyl-CoA: lysophosphatidate acyltransferase (LOA1, ALE1, TGL4, SLC1, TGL5)
4. Transport: PA(15:1(9Z)/15:1(11Z)) [Mitochondrial Outer Membrane] => PA(15:1(9Z)/15:1(11Z)) [Inner Membrane]; transporter: Ups1/Mdm35p heterodimer (UPS1, MDM35)
5. Transport: PA(15:1(9Z)/15:1(11Z)) [Endoplasmic Reticulum] => PA(15:1(9Z)/15:1(11Z)) [Mitochondrial Outer Membrane]; transporter: ERMES COMPLEX (MMM1, MDM12, MDM10, MDM34)
6. PA(15:1(9Z)/15:1(11Z)) + Cytidine triphosphate + Hydrogen Ion => CDP-DG(15:1(9Z)/15:1(11Z)) + Pyrophosphate; catalysed by Phosphatidate cytidylyltransferase (CDS1, TAM41); EC 2.7.7.41
7. CDP-DG(15:1(9Z)/15:1(11Z)) + Glycerol 3-phosphate => Cytidine monophosphate + Hydrogen Ion + PGP(15:1(9Z)/15:1(11Z)); catalysed by CDP-diacylglycerol--glycerol-3-phosphate 3-phosphatidyltransferase (PGS1); EC 2.7.8.5
8. Water + PGP(15:1(9Z)/15:1(11Z)) => PG(15:1(9Z)/15:1(11Z)) + Phosphate; catalysed by Phosphatidylglycerophosphatase GEP4, mitochondrial (GEP4); EC 3.1.3.27
9. PG(15:1(9Z)/15:1(11Z)) + CDP-DG(16:0/22:0) => Cytidine monophosphate + Hydrogen Ion + CL(15:1(9Z)/15:1(11Z)/16:0/22:0); catalysed by Cardiolipin synthase (CMP-forming) (CRD1); EC 2.7.8.41
10. CL(15:1(9Z)/15:1(11Z)/16:0/22:0) => CL(15:1(9Z)/15:1(11Z)/16:0/22:0) (the change is not specified)
11. CL(15:1(9Z)/15:1(11Z)/16:0/22:0) => 1-MLCL(0:0/16:0/16:0/16:0); catalysed by lipase Cldp1 (CENPK1137D_3078)
12. 1-MLCL(0:0/16:0/16:0/16:0) => 2-MLCL(16:0/16:0/16:0/0:0)
13. 2-MLCL(16:0/16:0/16:0/0:0) => 2-MLCL(16:0/16:0/16:0/0:0) (the change is not specified)
14. 2-MLCL(16:0/16:0/16:0/0:0) => CL(15:1(9Z)/15:1(11Z)/16:0/22:0); catalysed by transacylase Taz1p (CENPK1137D_1833)

Proteins
Glycerol-3-phosphate O-acyltransferase 2 (GPT2, P36148); Glycerol-3-phosphate O-acyltransferase 1 (SCT1, P32784); acyl-CoA:lyso-phospholipid acyltransferase (ALE1, Q08548); Probable 1-acyl-sn-glycerol-3-phosphate acyltransferase (SLC1, P33333); Lipase 4 (TGL4, P36165); Lysophosphatidic acid:oleoyl-CoA acyltransferase 1 (LOA1, Q06508); Lipase 5 (TGL5, Q12043); CDP-diacylglycerol--glycerol-3-phosphate 3-phosphatidyltransferase (PGS1, P25578); Phosphatidate cytidylyltransferase, mitochondrial (TAM41, P53230); Phosphatidylglycerophosphatase GEP4, mitochondrial (GEP4, P38812); Protein UPS1, mitochondrial (UPS1, Q05776); Mitochondrial distribution and morphology protein 34 (MDM34, P53083); Phosphatidate cytidylyltransferase (CDS1, P38221); Mitochondrial distribution and morphology protein 35 (MDM35, O60200); Maintenance of mitochondrial morphology protein 1 (MMM1, P41800); Mitochondrial distribution and morphology protein 10 (MDM10, P18409); Mitochondrial distribution and morphology protein 12 (MDM12, Q92328); Cardiolipin synthase (CMP-forming) (CRD1, Q07560); lipase Cldp1 (CENPK1137D_3078, N1P9W4); transacylase Taz1p (CENPK1137D_1833, N1NWI7)

Metabolites
(2E)-Hexadecenoyl-CoA; 1-MLCL(0:0/16:0/16:0/16:0); 1-palmitoylglycerol 3-phosphate; 2-MLCL(16:0/16:0/16:0/0:0); CDP-DG(15:1(9Z)/15:1(11Z)); CDP-DG(16:0/22:0); CL(15:1(9Z)/15:1(11Z)/16:0/22:0); Coenzyme A; Cytidine monophosphate; Cytidine triphosphate; Glycerol 3-phosphate; Glycerone phosphate; Hydrogen Ion; NADP; NADPH; PA(15:1(9Z)/15:1(11Z)); PG(15:1(9Z)/15:1(11Z)); PGP(15:1(9Z)/15:1(11Z)); Palmityl-CoA; Phosphate; Pyrophosphate; Water